Peptide metabolism in Helicobacter winghamensis ATCC BAA-430
Subsystem of AGORA 1.03 Helicobacter winghamensis ATCC BAA-430, a genome-scale metabolic model of Helicobacter winghamensis ATCC BAA-430. It holds 18 reactions and 4 genes.

1. Hydrolysis of L-alanyl-L-aspartate (ALAASP1c)
   L-alanyl-L-aspartate + H2O <-> L-alanine + L-aspartate(1-)  (cytosol)
   Genes: 556267.4.peg.258 or 556267.4.peg.310 or 556267.4.peg.665 or 556267.4.peg.709

2. Hydrolysis of L-alanyl-L-glutamine (ALAGLN1c)
   L-alanyl-L-glutamine + H2O <-> L-alanine + L-glutamine  (cytosol)
   Genes: 556267.4.peg.258 or 556267.4.peg.310 or 556267.4.peg.665 or 556267.4.peg.709

3. Hydrolysis of L-alanyl-L-glutamate (ALAGLU1c)
   L-alanyl-L-glutamate + H2O <-> L-alanine + L-glutamate(1-)  (cytosol)
   Genes: 556267.4.peg.258 or 556267.4.peg.310 or 556267.4.peg.665 or 556267.4.peg.709

4. Hydrolysis of L-alanylglycine (ALAGLY1c)
   L-alanylglycine + H2O <-> L-alanine + Glycine  (cytosol)
   Genes: 556267.4.peg.258 or 556267.4.peg.310 or 556267.4.peg.665 or 556267.4.peg.709

5. Hydrolysis of L-alanyl-L-histidine (ALAHIS1c)
   L-alanyl-L-histidine + H2O <-> L-alanine + L-histidine  (cytosol)
   Genes: 556267.4.peg.258 or 556267.4.peg.310 or 556267.4.peg.665 or 556267.4.peg.709

6. Hydrolysis of L-alanyl-L-leucine (ALALEU1c)
   L-alanyl-L-leucine + H2O <-> L-alanine + L-leucine  (cytosol)
   Genes: 556267.4.peg.258 or 556267.4.peg.310 or 556267.4.peg.665 or 556267.4.peg.709

7. Hydrolysis of L-alanyl-L-threonine (ALATHR1c)
   L-alanyl-L-threonine + H2O <-> L-alanine + L-threonine  (cytosol)
   Genes: 556267.4.peg.258 or 556267.4.peg.310 or 556267.4.peg.665 or 556267.4.peg.709

8. Hydrolysis of L-methionyl-L-alanine (METALA1c)
   H2O + L-methionyl-L-alanine <-> L-alanine + L-methionine  (cytosol)
   Genes: 556267.4.peg.258 or 556267.4.peg.310 or 556267.4.peg.665 or 556267.4.peg.709

9. Hydrolysis of Glycyl-L-methionine (GLYMET1c)
   Glycyl-L-methionine + H2O <-> Glycine + L-methionine  (cytosol)
   Genes: 556267.4.peg.258 or 556267.4.peg.310 or 556267.4.peg.665 or 556267.4.peg.709

10. Hydrolysis of Glycyl-L-asparagine (GLYASN1c)
   Glycyl-L-asparagine + H2O <-> L-asparagine + Glycine  (cytosol)
   Genes: 556267.4.peg.258 or 556267.4.peg.310 or 556267.4.peg.665 or 556267.4.peg.709

11. Hydrolysis of Glycyl-L-aspartate (GLYASP1c)
   Glycyl-L-aspartate + H2O <-> L-aspartate(1-) + Glycine  (cytosol)
   Genes: 556267.4.peg.258 or 556267.4.peg.310 or 556267.4.peg.665 or 556267.4.peg.709

12. Hydrolysis of Glycyl-L-glutamine (GLYGLN1c)
   Glycyl-L-glutamine + H2O <-> L-glutamine + Glycine  (cytosol)
   Genes: 556267.4.peg.258 or 556267.4.peg.310 or 556267.4.peg.665 or 556267.4.peg.709

13. Hydrolysis of Glycyl-L-glutamate (GLYGLU1c)
   Glycyl-L-glutamate + H2O <-> L-glutamate(1-) + Glycine  (cytosol)
   Genes: 556267.4.peg.258 or 556267.4.peg.310 or 556267.4.peg.665 or 556267.4.peg.709

14. Hydrolysis of Glycylleucine (GLYLEUHYDROc), EC 3.4.11.2
   Glycylleucine + H2O <-> Glycine + L-leucine  (cytosol)
   Genes: 556267.4.peg.258 or 556267.4.peg.310 or 556267.4.peg.665 or 556267.4.peg.709

15. Hydrolysis of Glycylphenylalanine (GLYPHEHYc), EC 3.4.11.2, 3.4.13
   Glycylphenylalanine + H2O <-> Glycine + L-phenylalanine  (cytosol)
   Genes: 556267.4.peg.258 or 556267.4.peg.310 or 556267.4.peg.665 or 556267.4.peg.709

16. Hydrolysis of Prolylglycine (GLYPROPRO1c), EC 3.4.13.18
   Glycylproline + H2O <-> Glycine + L-proline  (cytosol)
   Genes: 556267.4.peg.258 or 556267.4.peg.310 or 556267.4.peg.665 or 556267.4.peg.709

17. Hydrolysis of Glycyl-L-tyrosine (GLYTYR1c)
   Glycyl-L-tyrosine + H2O <-> Glycine + L-tyrosine  (cytosol)
   Genes: 556267.4.peg.258 or 556267.4.peg.310 or 556267.4.peg.665 or 556267.4.peg.709

18. Gly-Cys aminopeptidase (AMPTASEGC)
   Gly-Cys + H2O -> L-cysteine + Glycine  (cytosol)
   Genes: 556267.4.peg.258 or 556267.4.peg.310 or 556267.4.peg.665 or 556267.4.peg.709

Genes: 556267.4.peg.258, 556267.4.peg.310, 556267.4.peg.665, 556267.4.peg.709